# Cardiolipin Biosynthesis CL(i-12:0/a-17:0/i-12:0/i-12:0)[rac] (SMP0419961)

Organism: Mus musculus
Category: Metabolite Pathway / Metabolic

## Summary
Cardiolipin (CL) is an important component of the inner mitochondrial membrane where it constitutes about 20% of the total lipid composition. It is essential for the optimal function of numerous enzymes that are involved in mitochondrial energy metabolism (Wikipedia). Cardiolipin biosynthesis occurs mainly in the mitochondria, but there also exists an alternative synthesis route for CDP-diacylglycerol that takes place in the endoplasmic reticulum. This second route may supplement this pathway. All membrane-localized enzymes are coloured dark green in the image. First, dihydroxyacetone phosphate (or glycerone phosphate) from glycolysis is used by the cytosolic enzyme glycerol-3-phosphate dehydrogenase [NAD(+)] to synthesize sn-glycerol 3-phosphate. Second, the mitochondrial outer membrane enzyme glycerol-3-phosphate acyltransferase esterifies an acyl-group to the sn-1 position of sn-glycerol 3-phosphate to form 1-acyl-sn-glycerol 3-phosphate (lysophosphatidic acid or LPA). Third, the enzyme 1-acyl-sn-glycerol-3-phosphate acyltransferase converts LPA into phosphatidic acid (PA or 1,2-diacyl-sn-glycerol 3-phosphate) by esterifying an acyl-group to the sn-2 position of the glycerol backbone. PA is then transferred to the inner mitochondrial membrane to continue cardiolipin synthesis. Fourth, magnesium-dependent phosphatidate cytidylyltransferase catalyzes the conversion of PA into CDP-diacylglycerol. Fifth, CDP-diacylglycerol--glycerol-3-phosphate 3-phosphatidyltransferase synthesizes phosphatidylglycerophosphate (PGP). Sixth, phosphatidylglycerophosphatase and protein-tyrosine phosphatase dephosphorylates PGP to form phosphatidylglycerol (PG). Last, cardiolipin synthase catalyzes the synthesis of cardiolipin by transferring a phosphatidyl group from a second CDP-diacylglycerol to PG. It requires a divalent metal cation cofactor.

## Reactions among these elements
1. Dihydroxyacetone phosphate + NADH => Glycerol 3-phosphate + NAD; catalyst: Glycerol-3-phosphate dehydrogenase [NAD(+)], cytoplasmic (Gpd1)
2. Isododecanoyl-CoA + Glycerol 3-phosphate => Coenzyme A + LysoPA(i-12:0/0:0); catalyst: Glycerol-3-phosphate acyltransferase
3. LysoPA(i-12:0/0:0) + Anteisoheptadecanoyl-CoA => PA(i-12:0/a-17:0) + Coenzyme A; catalyst: 1-Acyl-sn-glycerol-3-phosphate acyltransferase epsilon
4. Cytidine triphosphate + PA(i-12:0/a-17:0) => Pyrophosphate + CDP-DG(i-12:0/a-17:0); catalyst: Phosphatidate cytidylyltransferase 2
5. CDP-DG(i-12:0/a-17:0) + Glycerol 3-phosphate => PGP(i-12:0/a-17:0) + Cytidine monophosphate; catalyst: CDP-diacylglycerol--glycerol-3-phosphate 3-phosphatidyltransferase, mitochondrial

## Proteins
Glycerol-3-phosphate dehydrogenase [NAD(+)], cytoplasmic (Gpd1, P13707); Glycerol-3-phosphate dehydrogenase [NAD(+)], cytoplasmic (Gpd1, Q5DTS5); 1-Acyl-sn-glycerol-3-phosphate acyltransferase epsilon (Agpat5, Q9D1E8); 1-acyl-sn-glycerol-3-phosphate acyltransferase epsilon (Agpat5, Q8CGN6); Phosphatidate cytidylyltransferase 2 (Cds2, Q99L43); Phosphatidate cytidylyltransferase 2 (Cds2, Q6NSU1); CDP-diacylglycerol--glycerol-3-phosphate 3-phosphatidyltransferase, mitochondrial (Pgs1, Q8BHF7); CDP-diacylglycerol--glycerol-3-phosphate 3-phosphatidyltransferase, mitochondrial (Pgs1, Q8R4R7); Phosphatidylglycerophosphatase and protein-tyrosine phosphatase 1 (Ptpmt1, Q66GT5); Phosphatidylglycerophosphatase and protein-tyrosine phosphatase 1 (Ptpmt1, Q9D622); Glycerol-3-phosphate acyltransferase; Cardiolipin synthase

## Genes in the diagram
Gpam, Crls1

## Metabolites
Anteisoheptadecanoyl-CoA; CDP-DG(i-12:0/a-17:0); CDP-DG(i-12:0/i-12:0); Coenzyme A; Cytidine monophosphate; Cytidine triphosphate; Dihydroxyacetone phosphate; Glycerol 3-phosphate; Hydrogen Ion; Isododecanoyl-CoA; LysoPA(i-12:0/0:0); NAD; NADH; PA(i-12:0/a-17:0); PG(16:0/16:0); PGP(i-12:0/a-17:0); Phosphate; Pyrophosphate; Water

## References
PMID 3027100, PMID 3755721, PMID 3015943, PMID 1721057, PMID 16682971, PMID 16141072